Cysteine and methionine metabolism in an organism or community that the file does not name
Subsystem of new_model_v3 (LewisLabUCSD/celegans_reconciliation), a genome-scale metabolic model of an organism or community that the file does not name. It holds 26 reactions and 44 genes.

1. L-cysteate:2-oxoglutarate aminotransferase (RM02433)
   2-Oxoglutarate + L-Cysteate ⇌ L-Glutamate + 3-Sulfopyruvate  (mitochondrion)
   Genes: C44E4.3 or C14F11.1

2. L-sulfolactate dehydrogenase (RM07136)
   NAD+ + L-sulfolactate ⇌ NADH + H+ + 3-Sulfopyruvate  (mitochondrion)
   Genes: F46E10.10 or F20H11.3

3. 3-sulfinopyruvate hydrolase (RCC0009)
   H2O + 3-Sulfinopyruvate → H+ + Pyruvate + Sulfite  (cytosol)
   Genes: NA

4. 3-Mercaptopyruvate:cyanide sulfurtransferase (RC03105)
   Sulfite + Mercaptopyruvate ⇌ Pyruvate + Thiosulfate  (cytosol)
   Genes: D2023.5 or H12D21.4 or H12D21.7 or F11G11.9 or Y59H11AM.2 or Y59H11AM.3 or R186.6

5. 3-sulfinopyruvate hydrolase (RMC0009)
   H2O + 3-Sulfinopyruvate → Pyruvate + H+ + Sulfite  (mitochondrion)
   Genes: NA

6. 3-Mercaptolactate:NAD+ oxidoreductase (RC03104)
   NAD+ + 3-Mercaptolactate ⇌ H+ + NADH + Mercaptopyruvate  (cytosol)
   Genes: F13D12.2

7. L-Cysteine:2-oxoglutarate aminotransferase (RC00895)
   2-Oxoglutarate + L-Cysteine ⇌ L-Glutamate + Mercaptopyruvate  (cytosol)
   Genes: T01C8.4 or T01C8.5 or C14E2.2 or C44E4.3 or C14F11.1

8. 2-keto-4-methylthiobutyrate transamination (RC07396)
   L-Glutamate + 2-keto-4-methylthiobutyrate → 2-Oxoglutarate + L-Methionine  (cytosol)
   Genes: F42D1.2

9. ATP:L-methionine S-adenosyltransferase (RC00177)
   ATP + H2O + L-Methionine → Phosphate + Diphosphate + S-Adenosyl-L-methionine  (cytosol)
   Genes: C49F5.1 or C06E7.1 or C06E7.3 or T13A10.11

10. S-adenosyl-L-methionine carboxy-lyase [(5-deoxy-5-adenosyl)(3-aminopropyl)methylsulfonium-forming] (RC00178)
   H+ + S-Adenosyl-L-methionine → CO2 + S-Adenosylmethioninamine  (cytosol)
   Genes: F47G4.7

11. S-adenosylmethioninamine:putrescine 3-aminopropyltransferase (RC01920)
   S-Adenosylmethioninamine + Putrescine → H+ + 5-Methylthioadenosine + Spermidine  (cytosol)
   Genes: Y46G5A.19

12. S-methyl-5-thioadenosine:phosphate S-methyl-5-thio-alpha-D-ribosyl-transferase (RC01402)
   Phosphate + 5-Methylthioadenosine ⇌ 5-Methylthio-5-deoxy-D-ribose 1-phosphate + Adenine  (cytosol)
   Genes: B0228.7

13. 5-methylthioribose-1-phosphate isomerase (RC04420)
   5-Methylthio-5-deoxy-D-ribose 1-phosphate ⇌ 5-Methylthio-5-deoxy-D-ribulose 1-phosphate  (cytosol)
   Genes: C01G10.9

14. S-Methyl-5-thio-D-ribulose-1-phosphate hydro-lyase (RC07392)
   5-Methylthio-5-deoxy-D-ribulose 1-phosphate → H2O + 2,3-diketo-5-methylthio-1-phosphopentane  (cytosol)
   Genes: ZC373.5

15. 5-(methylthio)-2,3-dioxopentyl-phosphate phosphohydrolase (isomerizing); 1,2-dihydroxy-5-(methylthio)pent-1-en-3-one:oxygen oxidoreductase (formate-forming) (RCC0010)
   H2O + O2 + 2,3-diketo-5-methylthio-1-phosphopentane → 2 H+ + Phosphate + 2-keto-4-methylthiobutyrate + Formate  (cytosol)
   Genes: F58H1.3 and (F42F12.4 or T01D1.4)

16. S-adenosylmethioninamine:spermidine 3-aminopropyltransferase (RC02869)
   S-Adenosylmethioninamine + Spermidine → H+ + 5-Methylthioadenosine + Spermine  (cytosol)
   Genes: Y46G5A.19

17. spermine demand (DMN0035)
   Spermine →  (cytosol)
   Genes: NA

18. spermidine demand (DMN0034)
   Spermidine →  (cytosol)
   Genes: NA

19. S-Adenosyl-L-methionine:L-homocysteine S-methyltransferase (RC00650)
   L-Homocysteine + S-Adenosyl-L-methionine → H+ + L-Methionine + S-Adenosyl-L-homocysteine  (cytosol)
   Genes: T13G4.4

20. S-Adenosyl-L-homocysteine hydrolase (RC00192)
   H2O + S-Adenosyl-L-homocysteine ⇌ L-Homocysteine + Adenosine  (cytosol)
   Genes: K02F2.2

21. o-acetylserine transport (TCE5008)
   O-Acetyl-L-serine [extracellular space] → O-Acetyl-L-serine [cytosol]
   Genes: ND

22. O3-acetyl-L-serine:hydrogen-sulfide 2-amino-2-carboxyethyltransferase (RC00897)
   Hydrogen sulfide + O-Acetyl-L-serine → H+ + Acetate + L-Cysteine  (cytosol)
   Genes: F01D4.8 or F13B12.4 or F59A7.7 or T25D3.3 or C17G1.7 or K10H10.2 or R08E5.2 or F59A7.9

23. O3-Acetyl-L-serine acetate-lyase (adding hydrogen sulfide) (RC03601)
   O-Acetyl-L-serine + Selenide ⇌ Acetate + Selenocysteine  (cytosol)
   Genes: F01D4.8 or F13B12.4 or F59A7.7 or T25D3.3 or C17G1.7 or K10H10.2 or R08E5.2 or F59A7.9

24. L-Cysteine hydrogen-sulfide-lyase (deaminating, pyruvate-forming) (RC00782)
   H2O + L-Cysteine → Pyruvate + Ammonium + Hydrogen sulfide  (cytosol)
   Genes: C12C8.2 or F22B8.6 or ZK1127.10

25. L-Cysteine:oxygen oxidoreductase (RC00893)
   O2 + L-Cysteine → 2 H+ + 3-Sulfino-L-alanine  (cytosol)
   Genes: F56F10.3

26. 3-mercaptolactate:cysteine reductase (RCC0162)
   NAD+ + L-Cysteine + 3-Mercaptolactate → H+ + NADH + 3-mercaptolactate-cysteine disulfide  (cytosol)
   Genes: unknown gene

Genes: C12C8.2, F22B8.6, ZK1127.10, F01D4.8, F13B12.4, F59A7.7, T25D3.3, C17G1.7, K10H10.2, R08E5.2, F59A7.9, C44E4.3, C14F11.1, F56F10.3, NA, F13D12.2, K02F2.2, C49F5.1, C06E7.1, C06E7.3, T13A10.11, F47G4.7, Y46G5A.19, B0228.7, F42D1.2, ZC373.5, F58H1.3, F42F12.4, T01D1.4, C01G10.9, F46E10.10, F20H11.3, T13G4.4, T01C8.4, T01C8.5, C14E2.2, D2023.5, H12D21.4, H12D21.7, F11G11.9, Y59H11AM.2, Y59H11AM.3, R186.6, ND